One subsystem of 487.517 (emmamglass/Bacterial_Pathogens_GENRE_Database), a genome-scale metabolic model of Neisseria meningitidis: 6 reactions and 10 genes.
The model file names no subsystems; reactions are grouped by the subsystem or pathway that their identifiers have in BiGG, VMH, KEGG or MetaCyc, so a group may be only a fragment of its pathway.
The model names genes by KEGG entries, such as nma:NMA0092. These are probably homologs, not this organism's own genes.

reaction | equation | compartment | EC | gene rule | PMID
D-phenylalanine:(acceptor) oxidoreductase (deaminating) | D-Phenylalanine + H2O + A <=> NH3 + Phenylpyruvate + AH2 | cytosol | 1.4.99.1 | nma:NMA0092 | -
Phenylalanine Transaminase | L-Glutamate + Phenylpyruvate <=> 2-Oxoglutarate + L-Phenylalanine | cytosol | 2.6.1.1, 2.6.1.5, 2.6.1.57 | pmut:DPM13_18890 or nmw:NMAA_1263 or nmw:NMAA_0383 or nma:NMA1937 | -
2-phenylacetamide amidohydrolase | 2-Phenylacetamide + H2O + H+ <=> PACT + NH3 | cytosol | 3.5.1.4 | lagg:B0E33_10030 or vei:Veis_0353 | -
Phenylacetate-Coa Ligase | ATP + CoA + PACT => Phenylacetyl-CoA + PPi + AMP + 2 H+ | cytosol | 6.2.1.30 | dwd:DSCW_47150 | -
Caffeoyl-CoA O-methyltransferase | Caffeoyl-CoA + S-Adenosyl-L-methionine <=> Feruloyl-CoA + S-Adenosyl-homocysteine + H+ | cytosol | 2.1.1.104 | npu:Npun_R3683 | -
2,3-Dehydroadipyl-Coa Hydratase | (3S)-3-Hydroxyadipyl-CoA <=> 5-Carboxy-2-pentenoyl-CoA + H2O | cytosol | 4.2.1.17 | dex:HWD60_13890 | -

Subsystem: Phenylalanine metabolism